Carotenoid biosynthesis in an organism or community that the file does not name
Subsystem of allWorkspace (diCenzo-GC/Tn-Core), a genome-scale metabolic model of an organism or community that the file does not name. It holds 3 reactions and 1 gene.
The model file names no subsystems; reactions are grouped by the subsystem or pathway that their identifiers have in BiGG, VMH, KEGG or MetaCyc, so a group may be only a fragment of its pathway.

reaction | equation | compartment | EC | gene rule | PMID
Geranylgeranyl-diphosphate:geranylgeranyl-diphosphate | 2 Geranylgeranyl diphosphate → PPi + Prephytoene diphosphate | cytosol | 2.5.1.32, 2.5.1.99 | smc02055 | -
prephytoene diphosphate:geranylgeranyl-diphosphate | Prephytoene diphosphate → PPi + Phytoene | cytosol | 2.5.1.32 | smc02055 | -
prephytoene diphosphate:geranylgeranyl-diphosphate | Prephytoene diphosphate → PPi + 15-cis-Phytoene | cytosol | 2.5.1.32 | smc02055 | -